# Fatty acid metabolism - Anaerostipes rhamnosivorans
KEGG pathway arf01212
Organism: Anaerostipes rhamnosivorans (Prokaryotes > Bacteria > Clostridia > Anaerostipes)
Projected from a reference pathway through KEGG orthologs, so not all of it need apply to this organism.
Class: Pathway map

Fatty acid biosynthesis, elongation (module M00083, complete in this genome):
1. Acetyl-[acyl-carrier protein] + Malonyl-[acyl-carrier protein] => Acetoacetyl-[acp]. Acetyl-[acyl-carrier protein] + Malonyl-[acyl-carrier protein] <=> Acetoacetyl-[acp] + CO2 + Acyl-carrier protein (R04355, EC 2.3.1.179). Catalysed by 3-oxoacyl-[acyl-carrier-protein] synthase II: AR1Y2_3243.
2. Acetoacetyl-[acp] => (3R)-3-Hydroxybutanoyl-[acyl-carrier protein]. (3R)-3-Hydroxybutanoyl-[acyl-carrier protein] + NADP+ <=> Acetoacetyl-[acp] + NADPH + H+ (R04533, EC 1.1.1.100). Catalysed by 3-oxoacyl-[acyl-carrier protein] reductase: AR1Y2_1285, AR1Y2_1313, AR1Y2_3153, AR1Y2_3244.
3. (3R)-3-Hydroxybutanoyl-[acyl-carrier protein] => But-2-enoyl-[acyl-carrier protein]. (3R)-3-Hydroxybutanoyl-[acyl-carrier protein] <=> But-2-enoyl-[acyl-carrier protein] + H2O (R04428, EC 4.2.1.59). Catalysed by 3-hydroxyacyl-[acyl-carrier-protein] dehydratase: AR1Y2_3241.
4. But-2-enoyl-[acyl-carrier protein] => Butyryl-[acp]. Butyryl-[acp] + NAD+ <=> But-2-enoyl-[acyl-carrier protein] + NADH + H+ (R04429, EC 1.3.1.9). Catalysed by enoyl-[acyl-carrier protein] reductase / trans-2-enoyl-CoA reductase (NAD+): AR1Y2_2121.
5. Butyryl-[acp] + Malonyl-[acyl-carrier protein] => 3-Oxohexanoyl-[acp]. Butyryl-[acp] + Malonyl-[acyl-carrier protein] <=> 3-Oxohexanoyl-[acp] + CO2 + Acyl-carrier protein (R04952, EC 2.3.1.179). Catalysed by 3-oxoacyl-[acyl-carrier-protein] synthase II: AR1Y2_3243.
6. 3-Oxohexanoyl-[acp] => (3R)-3-Hydroxyhexanoyl-[acyl-carrier protein]. (3R)-3-Hydroxyhexanoyl-[acyl-carrier protein] + NADP+ <=> 3-Oxohexanoyl-[acp] + NADPH + H+ (R04953, EC 1.1.1.100). Catalysed by 3-oxoacyl-[acyl-carrier protein] reductase: AR1Y2_1285, AR1Y2_1313, AR1Y2_3153, AR1Y2_3244.
7. (3R)-3-Hydroxyhexanoyl-[acyl-carrier protein] => trans-Hex-2-enoyl-[acp]. (3R)-3-Hydroxyhexanoyl-[acyl-carrier protein] <=> trans-Hex-2-enoyl-[acp] + H2O (R04954, EC 4.2.1.59). Catalysed by 3-hydroxyacyl-[acyl-carrier-protein] dehydratase: AR1Y2_3241.
8. trans-Hex-2-enoyl-[acp] => Hexanoyl-[acp]. Hexanoyl-[acp] + NAD+ <=> trans-Hex-2-enoyl-[acp] + NADH + H+ (R04955, EC 1.3.1.9). Catalysed by enoyl-[acyl-carrier protein] reductase / trans-2-enoyl-CoA reductase (NAD+): AR1Y2_2121.
9. Hexanoyl-[acp] + Malonyl-[acyl-carrier protein] => 3-Oxooctanoyl-[acp]. Hexanoyl-[acp] + Malonyl-[acyl-carrier protein] <=> 3-Oxooctanoyl-[acp] + CO2 + Acyl-carrier protein (R04957, EC 2.3.1.179). Catalysed by 3-oxoacyl-[acyl-carrier-protein] synthase II: AR1Y2_3243.
10. 3-Oxooctanoyl-[acp] => (3R)-3-Hydroxyoctanoyl-[acyl-carrier protein]. (3R)-3-Hydroxyoctanoyl-[acyl-carrier protein] + NADP+ <=> 3-Oxooctanoyl-[acp] + NADPH + H+ (R04536, EC 1.1.1.100). Catalysed by 3-oxoacyl-[acyl-carrier protein] reductase: AR1Y2_1285, AR1Y2_1313, AR1Y2_3153, AR1Y2_3244.
11. (3R)-3-Hydroxyoctanoyl-[acyl-carrier protein] => trans-Oct-2-enoyl-[acp]. (3R)-3-Hydroxyoctanoyl-[acyl-carrier protein] <=> trans-Oct-2-enoyl-[acp] + H2O (R04537, EC 4.2.1.59). Catalysed by 3-hydroxyacyl-[acyl-carrier-protein] dehydratase: AR1Y2_3241.
12. trans-Oct-2-enoyl-[acp] => Octanoyl-[acp]. Octanoyl-[acp] + NAD+ <=> trans-Oct-2-enoyl-[acp] + NADH + H+ (R04958, EC 1.3.1.9). Catalysed by enoyl-[acyl-carrier protein] reductase / trans-2-enoyl-CoA reductase (NAD+): AR1Y2_2121.
13. Octanoyl-[acp] + Malonyl-[acyl-carrier protein] => 3-Oxodecanoyl-[acp]. Octanoyl-[acp] + Malonyl-[acyl-carrier protein] <=> 3-Oxodecanoyl-[acp] + CO2 + Acyl-carrier protein (R04960, EC 2.3.1.179). Catalysed by 3-oxoacyl-[acyl-carrier-protein] synthase II: AR1Y2_3243.
14. 3-Oxodecanoyl-[acp] => (3R)-3-Hydroxydecanoyl-[acyl-carrier protein]. (3R)-3-Hydroxydecanoyl-[acyl-carrier protein] + NADP+ <=> 3-Oxodecanoyl-[acp] + NADPH (R04534, EC 1.1.1.100). Catalysed by 3-oxoacyl-[acyl-carrier protein] reductase: AR1Y2_1285, AR1Y2_1313, AR1Y2_3153, AR1Y2_3244.
15. (3R)-3-Hydroxydecanoyl-[acyl-carrier protein] => trans-Dec-2-enoyl-[acp]. (3R)-3-Hydroxydecanoyl-[acyl-carrier protein] <=> trans-Dec-2-enoyl-[acp] + H2O (R04535, EC 4.2.1.59). Catalysed by 3-hydroxyacyl-[acyl-carrier-protein] dehydratase: AR1Y2_3241.
16. trans-Dec-2-enoyl-[acp] => Decanoyl-[acp]. Decanoyl-[acp] + NAD+ <=> trans-Dec-2-enoyl-[acp] + NADH + H+ (R04961, EC 1.3.1.9). Catalysed by enoyl-[acyl-carrier protein] reductase / trans-2-enoyl-CoA reductase (NAD+): AR1Y2_2121.
17. Decanoyl-[acp] + Malonyl-[acyl-carrier protein] => 3-Oxododecanoyl-[acp]. Decanoyl-[acp] + Malonyl-[acyl-carrier protein] <=> 3-Oxododecanoyl-[acp] + CO2 + Acyl-carrier protein (R04963, EC 2.3.1.179). Catalysed by 3-oxoacyl-[acyl-carrier-protein] synthase II: AR1Y2_3243.
18. 3-Oxododecanoyl-[acp] => (3R)-3-Hydroxydodecanoyl-[acyl-carrier protein]. (3R)-3-Hydroxydodecanoyl-[acyl-carrier protein] + NADP+ <=> 3-Oxododecanoyl-[acp] + NADPH + H+ (R04964, EC 1.1.1.100). Catalysed by 3-oxoacyl-[acyl-carrier protein] reductase: AR1Y2_1285, AR1Y2_1313, AR1Y2_3153, AR1Y2_3244.
19. (3R)-3-Hydroxydodecanoyl-[acyl-carrier protein] => trans-Dodec-2-enoyl-[acp]. (3R)-3-Hydroxydodecanoyl-[acyl-carrier protein] <=> trans-Dodec-2-enoyl-[acp] + H2O (R04965, EC 4.2.1.59). Catalysed by 3-hydroxyacyl-[acyl-carrier-protein] dehydratase: AR1Y2_3241.
20. trans-Dodec-2-enoyl-[acp] => Dodecanoyl-[acyl-carrier protein]. Dodecanoyl-[acyl-carrier protein] + NAD+ <=> trans-Dodec-2-enoyl-[acp] + NADH + H+ (R04724, EC 1.3.1.9). Catalysed by enoyl-[acyl-carrier protein] reductase / trans-2-enoyl-CoA reductase (NAD+): AR1Y2_2121.
21. Dodecanoyl-[acyl-carrier protein] + Malonyl-[acyl-carrier protein] => 3-Oxotetradecanoyl-[acp]. Dodecanoyl-[acyl-carrier protein] + Malonyl-[acyl-carrier protein] <=> 3-Oxotetradecanoyl-[acp] + CO2 + Acyl-carrier protein (R04726, EC 2.3.1.179). Catalysed by 3-oxoacyl-[acyl-carrier-protein] synthase II: AR1Y2_3243.
22. 3-Oxotetradecanoyl-[acp] => (3R)-3-Hydroxytetradecanoyl-[acyl-carrier protein]. (3R)-3-Hydroxytetradecanoyl-[acyl-carrier protein] + NADP+ <=> 3-Oxotetradecanoyl-[acp] + NADPH + H+ (R04566, EC 1.1.1.100). Catalysed by 3-oxoacyl-[acyl-carrier protein] reductase: AR1Y2_1285, AR1Y2_1313, AR1Y2_3153, AR1Y2_3244.
23. (3R)-3-Hydroxytetradecanoyl-[acyl-carrier protein] => trans-Tetradec-2-enoyl-[acp]. (3R)-3-Hydroxytetradecanoyl-[acyl-carrier protein] <=> trans-Tetradec-2-enoyl-[acp] + H2O (R04568, EC 4.2.1.59). Catalysed by 3-hydroxyacyl-[acyl-carrier-protein] dehydratase: AR1Y2_3241.
24. trans-Tetradec-2-enoyl-[acp] => Tetradecanoyl-[acp]. Tetradecanoyl-[acp] + NAD+ <=> trans-Tetradec-2-enoyl-[acp] + NADH + H+ (R04966, EC 1.3.1.9). Catalysed by enoyl-[acyl-carrier protein] reductase / trans-2-enoyl-CoA reductase (NAD+): AR1Y2_2121.
25. Tetradecanoyl-[acp] + Malonyl-[acyl-carrier protein] => 3-Oxohexadecanoyl-[acp]. Tetradecanoyl-[acp] + Malonyl-[acyl-carrier protein] <=> 3-Oxohexadecanoyl-[acp] + CO2 + Acyl-carrier protein (R04968, EC 2.3.1.179). Catalysed by 3-oxoacyl-[acyl-carrier-protein] synthase II: AR1Y2_3243.
26. 3-Oxohexadecanoyl-[acp] => (3R)-3-Hydroxypalmitoyl-[acyl-carrier protein]. (3R)-3-Hydroxypalmitoyl-[acyl-carrier protein] + NADP+ <=> 3-Oxohexadecanoyl-[acp] + NADPH + H+ (R04543, EC 1.1.1.100). Catalysed by 3-oxoacyl-[acyl-carrier protein] reductase: AR1Y2_1285, AR1Y2_1313, AR1Y2_3153, AR1Y2_3244.
27. (3R)-3-Hydroxypalmitoyl-[acyl-carrier protein] => trans-Hexadec-2-enoyl-[acp]. (3R)-3-Hydroxypalmitoyl-[acyl-carrier protein] <=> trans-Hexadec-2-enoyl-[acp] + H2O (R04544, EC 4.2.1.59). Catalysed by 3-hydroxyacyl-[acyl-carrier-protein] dehydratase: AR1Y2_3241.
28. trans-Hexadec-2-enoyl-[acp] => Hexadecanoyl-[acp]. Hexadecanoyl-[acp] + NAD+ <=> trans-Hexadec-2-enoyl-[acp] + NADH + H+ (R04969, EC 1.3.1.9). Catalysed by enoyl-[acyl-carrier protein] reductase / trans-2-enoyl-CoA reductase (NAD+): AR1Y2_2121.

Fatty acid biosynthesis, initiation (module M00082, complete in this genome):
1. Acetyl-CoA => Malonyl-CoA. ATP + Acetyl-CoA + HCO3- <=> ADP + Orthophosphate + Malonyl-CoA (R00742, EC 6.4.1.2). Catalysed by acetyl-CoA carboxylase, biotin carboxylase subunit: AR1Y2_3240; acetyl-CoA carboxylase carboxyl transferase subunit alpha: AR1Y2_3238; acetyl-CoA carboxylase carboxyl transferase subunit beta: AR1Y2_3239; acetyl-CoA carboxylase biotin carboxyl carrier protein: AR1Y2_3242.
2. Malonyl-CoA => Malonyl-[acyl-carrier protein]. Malonyl-CoA + Acyl-carrier protein <=> CoA + Malonyl-[acyl-carrier protein] (R01626, EC 2.3.1.39). Catalysed by [acyl-carrier-protein] S-malonyltransferase: AR1Y2_3245.
3. From the substrate of step 1: Acetyl-CoA => Acetyl-[acyl-carrier protein]. Reaction R01624. No gene is listed for this step.
4. Acetyl-[acyl-carrier protein] + Malonyl-[acyl-carrier protein] => Acetoacetyl-[acp]. Reaction R04355 (AR1Y2_3243), as in step 1 of module M00083.
* Alternative to steps 3-4: Acetyl-CoA + Malonyl-[acyl-carrier protein] => Acetoacetyl-[acp]. Acetyl-CoA + Malonyl-[acyl-carrier protein] <=> Acetoacetyl-[acp] + CoA + CO2 (R10707, EC 2.3.1.180). Catalysed by 3-oxoacyl-[acyl-carrier-protein] synthase III: AR1Y2_1383.

Further reactions:
* Hexanoyl-CoA => trans-Hex-2-enoyl-CoA. Hexanoyl-CoA + FAD <=> trans-Hex-2-enoyl-CoA + FADH2 (R04751, EC 1.3.8.1). Catalysed by butyryl-CoA dehydrogenase: AR1Y2_1117, AR1Y2_2236, AR1Y2_3405.
* 3-Oxohexanoyl-CoA <=> Butanoyl-CoA + Acetyl-CoA. Acetyl-CoA + Butanoyl-CoA <=> CoA + 3-Oxohexanoyl-CoA (R01177, EC 2.3.1.9). Catalysed by acetyl-CoA C-acetyltransferase: AR1Y2_2239.
* Butanoyl-CoA <=> Crotonoyl-CoA. Butanoyl-CoA + FAD <=> FADH2 + Crotonoyl-CoA (R01175, EC 1.3.8.1). Catalysed by butyryl-CoA dehydrogenase: AR1Y2_1117, AR1Y2_2236, AR1Y2_3405.
* Acetoacetyl-CoA <=> Acetyl-CoA. 2 Acetyl-CoA <=> CoA + Acetoacetyl-CoA (R00238, EC 2.3.1.9). Catalysed by acetyl-CoA C-acetyltransferase: AR1Y2_2239.
* Hexadecanoyl-[acp] => 3-Oxostearoyl-[acp]. Hexadecanoyl-[acp] + Malonyl-[acyl-carrier protein] <=> 3-Oxostearoyl-[acp] + Acyl-carrier protein + CO2 (R07762, EC 2.3.1.179). Catalysed by 3-oxoacyl-[acyl-carrier-protein] synthase II: AR1Y2_3243.
* 3-Oxostearoyl-[acp] => (3R)-3-Hydroxyoctadecanoyl-[acyl-carrier protein]. 3-Oxostearoyl-[acp] + NADPH + H+ <=> (3R)-3-Hydroxyoctadecanoyl-[acyl-carrier protein] + NADP+ (R07763, EC 1.1.1.100). Catalysed by 3-oxoacyl-[acyl-carrier protein] reductase: AR1Y2_1285, AR1Y2_1313, AR1Y2_3153, AR1Y2_3244.
* (3R)-3-Hydroxyoctadecanoyl-[acyl-carrier protein] => (2E)-Octadecenoyl-[acp]. (3R)-3-Hydroxyoctadecanoyl-[acyl-carrier protein] <=> (2E)-Octadecenoyl-[acp] + H2O (R07764, EC 2.3.1.-, 4.2.1.-). Catalysed by 3-hydroxyacyl-[acyl-carrier-protein] dehydratase: AR1Y2_3241.

Modules complete in this genome:
* Fatty acid biosynthesis, initiation (M00082)
* Fatty acid biosynthesis, elongation (M00083)
